AGORA2 Enterococcus faecium E1623: Fructose and mannose metabolism
Organism: Enterococcus faecium E1623
12 reactions and 14 genes.

1. D-Fructose 1-Phosphate D-Glyceraldehyde-3-Phosphate-Lyase (FBA2), EC 4.1.2.13
   D-Fructose 1-phosphate <=> Dihydroxyacetone phosphate + D-Glyceraldehyde  (cytosol)
   Genes: OIO_RS17210 or OIO_RS11965

2. Rhamnulose-1-phosphate aldolase (RMPA), EC 4.1.2.19
   L-Rhamnulose 1-phosphate <=> Dihydroxyacetone phosphate + (S)-lactaldehyde  (cytosol)
   Genes: OIO_RS11515

3. Hexokinase (D-Mannose:ATP) (HEX4), EC 2.7.1.1, 2.7.1.7
   ATP + D-Mannose => ADP + proton + D-Mannose 6-phosphate  (cytosol)

4. Mannose-6-Phosphate Isomerase (MAN6PI), EC 5.3.1.8
   D-Mannose 6-phosphate <=> D-Fructose 6-phosphate  (cytosol)
   Genes: OIO_RS14945 or OIO_RS18510

5. D-Fructose-6-phosphate D-erythrose-4-phosphate-lyase (F6PE4PL), EC 4.1.2.22
   D-Fructose 6-phosphate + hydrogenphosphate => Acetyl phosphate + D-Erythrose 4-phosphate + Water  (cytosol)
   Genes: OIO_RS08645

6. mannitol-1-phosphate 5-dehydrogenase (M1PD), EC 1.1.1.17
   D-Mannitol 1-phosphate + Nicotinamide adenine dinucleotide <=> D-Fructose 6-phosphate + proton + Nicotinamide adenine dinucleotide - reduced  (cytosol)
   Genes: OIO_RS14905 or OIO_RS14285

7. sorbitol-6-phosphate dehydrogenase (SBTPD), EC 1.1.1.140
   Nicotinamide adenine dinucleotide + D-Sorbitol 6-phosphate <=> D-Fructose 6-phosphate + proton + Nicotinamide adenine dinucleotide - reduced  (cytosol)
   Genes: OIO_RS09585

8. Phosphomannomutase (PMANM), EC 5.4.2.8
   D-Mannose 1-phosphate <=> D-Mannose 6-phosphate  (cytosol)
   Genes: OIO_RS19300

9. Hexokinase (D-Fructose:ATP) (HEX7), EC 2.7.1.1, 2.7.1.4
   ATP + D-Fructose => ADP + D-Fructose 6-phosphate + proton  (cytosol)

10. Alpha-galactosidase (EC 3.2.1.22) (MANA4)
   Water + mannotriose (beta-1,4) <=> D-Galactose + Melibiose  (cytosol)
   Genes: OIO_RS08960 or OIO_RS08965

11. L-rhamnose isomerase (RMI), EC 5.3.1.14
   L-Rhamnose <=> L-Rhamnulose  (cytosol)
   Genes: OIO_RS11510

12. rhamnulokinase (RMK), EC 2.7.1.5
   ATP + L-Rhamnulose => ADP + proton + L-Rhamnulose 1-phosphate  (cytosol)
   Genes: OIO_RS11505

Genes: OIO_RS08645, OIO_RS17210, OIO_RS11965, OIO_RS14905, OIO_RS14285, OIO_RS14945, OIO_RS18510, OIO_RS08960, OIO_RS08965, OIO_RS19300, OIO_RS11510, OIO_RS11505, OIO_RS11515, OIO_RS09585